One subsystem of KBase model GCF_000738435.1, a genome-scale metabolic model of Planktomarina temperata RCA23: 3 reactions and 17 genes.
The model file names no subsystems; reactions are grouped by the subsystem or pathway that their identifiers have in BiGG, VMH, KEGG or MetaCyc, so a group may be only a fragment of its pathway.

- ATP + Glycerol <-> ADP + H+ + Glycerol-3-phosphate in the cytosol. ATP:glycerol 3-phosphotransferase (EC 2.7.1.30), encoded by RCA23_RS08960. KEGG R00847.
- NAD + Glycerol <-> NADH + H+ + D-Glyceraldehyde in the cytosol. Glycerol:NAD+ oxidoreductase (EC 1.1.1.-, 1.1.1.1, 1.1.1.21), encoded by RCA23_RS10335 and RCA23_RS13820 and RCA23_RS13030. KEGG R01036.
- H2O + NAD + D-Glyceraldehyde -> NADH + 2 H+ + Glycerate in the cytosol. D-Glyceraldehyde:NAD+ oxidoreductase (EC 1.2.1.3), encoded by RCA23_RS02475 and RCA23_RS13430 and RCA23_RS14460 and RCA23_RS11525 and RCA23_RS05675 and RCA23_RS00655 and RCA23_RS13785 and RCA23_RS14750 and RCA23_RS09510 and RCA23_RS12900 and RCA23_RS09665 and RCA23_RS04235 and RCA23_RS03805. KEGG R01752.

Subsystem: Glycerolipid metabolism